# De Novo Triacylglycerol Biosynthesis TG(8:0/a-17:0/i-24:0) (SMP0037458, PW038361)

Organism: Homo sapiens
Category: Metabolic

## Steps
1. NADH + Dihydroxyacetone phosphate + Hydrogen Ion => NAD + Glycerol 3-phosphate; enzyme: Glycerol-3-phosphate dehydrogenase [NAD(+)], cytoplasmic (GPD1)
2. Octanoyl-CoA + Glycerol 3-phosphate => Coenzyme A + LPA(8:0/0:0); enzyme: Glycerol-3-phosphate acyltransferase 1, mitochondrial (GPAM)
3. LPA(8:0/0:0) + Anteisoheptadecanoyl-CoA => Coenzyme A + PA(8:0/a-17:0); enzyme: 1-acyl-sn-glycerol-3-phosphate acyltransferase alpha (AGPAT1)
4. PA(8:0/a-17:0) + Water => DG(8:0/a-17:0/0:0) + Phosphate; enzyme: Phosphatidate phosphatase LPIN1 (LPIN1)
5. Isotetracosanoyl-CoA + DG(8:0/a-17:0/0:0) => Coenzyme A + TG(8:0/a-17:0/i-24:0); enzyme: Diacylglycerol O-acyltransferase 1 (DGAT1)

## Linked pathways
Glycolysis via Dihydroxyacetone phosphate

## Proteins
Glycerol-3-phosphate acyltransferase 1, mitochondrial (GPAM, Q9HCL2); Glycerol-3-phosphate dehydrogenase [NAD(+)], cytoplasmic (GPD1, P21695); 1-acyl-sn-glycerol-3-phosphate acyltransferase alpha (AGPAT1, Q99943); Diacylglycerol O-acyltransferase 1 (DGAT1, O75907); Phosphatidate phosphatase LPIN1 (LPIN1, Q14693)

## Metabolites
Anteisoheptadecanoyl-CoA; Coenzyme A; DG(8:0/a-17:0/0:0); Dihydroxyacetone phosphate; Glycerol 3-phosphate; Hydrogen Ion; Isotetracosanoyl-CoA; LPA(8:0/0:0); NAD; NADH; Octanoyl-CoA; PA(8:0/a-17:0); Phosphate; TG(8:0/a-17:0/i-24:0); Water

## Description
A triglyceride (TG, triacylglycerol, TAG, or triacylglyceride) is an ester derived from glycerol and three fatty acids. Triglycerides are the main constituents of body fat in humans and other animals, as well as vegetable fat. They are also present in the blood to enable the bidirectional transference of adipose fat and blood glucose from the liver, and are a major component of human skin oils. (Wikipedia) De novo biosynthesis of triglycerides is also known as the phosphatidic acid pathway, and it is mainly associated with the liver and adipose tissue. All membrane-localized enzymes are coloured dark green in the image. First, dihydroxyacetone phosphate (or glycerone phosphate) from glycolysis is used by the cytosolic enzyme glycerol-3-phosphate dehydrogenase [NAD(+)] to synthesize sn-glycerol 3-phosphate. Second, the mitochondrial outer membrane enzyme glycerol-3-phosphate acyltransferase esterifies an acyl-group to the sn-1 position of sn-glycerol 3-phosphate to form 1-acyl-sn-glycerol 3-phosphate (lysophosphatidic acid or LPA). The next three steps are localized to the endoplasmic reticulum membrane. The enzyme 1-acyl-sn-glycerol-3-phosphate acyltransferase converts LPA into phosphatidic acid (1,2-diacyl-sn-glycerol 3-phosphate) by esterifying an acyl-group to the sn-2 position of the glycerol backbone. Next, magnesium-dependent phosphatidate phosphatase catalyzes the conversion of phosphatidic acid into diacylglycerol. Last, the enzyme diacylglycerol O-acyltransferase synthesizes triacylglycerol from diacylglycerol and a fatty acyl-CoA.

## References
PMID 18238778, PMID 21873652, PMID 16214399, PMID 8944226, PMID 24549054, PMID 7772607, PMID 14702039, PMID 17974005